AGORA2 Escherichia coli EC1845: Vitamin B12 metabolism
Organism: Escherichia coli EC1845
21 reactions and 16 genes.

1. adenosylcobinamide amidohydrolase, EC 3.5.1.90
   adenosyl-cobyric acid + 1-Aminopropan-2-ol <-> Adenosyl cobinamide + Water  (cytosol)
   Genes: WP_001322278.1

2. Adenosyl cobinamide kinase, EC 2.7.1.156
   Adenosyl cobinamide + ATP -> Adenosyl cobinamide phosphate + ADP + proton  (cytosol)
   Genes: ECEC1845_RS0126775 or (ECEC1845_RS24695 or WP_000951872.1)

3. Adenosyl cobinamide phosphate guanyltransferase, EC 2.7.1.156
   Adenosyl cobinamide phosphate + GTP + proton -> Adenosine-GDP-cobinamide + Diphosphate  (cytosol)
   Genes: 1005540.3.2439_35.peg

4. Adenosylcobalamin 5-phosphate synthase, EC 3.1.3.73
   Adenosine-GDP-cobinamide + N1-(alpha-D-ribosyl)-5,6-dimethylbenzimidazole -> Adenosylcobalamin + GMP + proton  (cytosol)
   Genes: 1005540.3.2438_37.peg

5. cob(I)alamin adenosyltransferase, EC 2.5.1.17
   ATP + Cob(I)alamin + proton <-> Adenosylcobalamin + triphosphate(5-)  (cytosol)

6. Cobinamide adenyltransferase, EC 2.5.1.17
   ATP + Cobinamide + proton <-> Adenosyl cobinamide + triphosphate(5-)  (cytosol)
   Genes: ECEC1845_RS16890 or ECEC1845_RS21450

7. Adenosyl cobinamide kinase (GTP), EC 2.7.1.156
   Adenosyl cobinamide + GTP -> Adenosyl cobinamide phosphate + GDP + proton  (cytosol)
   Genes: ECEC1845_RS0126775 or (ECEC1845_RS24695 or WP_000951872.1)

8. adenosylcobinamide-phosphate synthase, EC 6.3.1.10
   adenosyl-cobyric acid + 1-Aminopropan-2-ol + ATP -> Adenosyl cobinamide + ADP + proton + hydrogenphosphate  (cytosol)
   Genes: 1005540.3.1366.peg

9. adenosylcobinamide-phosphate synthase, EC 6.3.1.10
   adenosyl-cobyric acid + D-1-Aminopropan-2-ol O-phosphate + ATP -> Adenosyl cobinamide phosphate + ADP + proton + hydrogenphosphate  (cytosol)
   Genes: 1005540.3.1366.peg

10. precorrin-4 C11-methyltransferase, EC 2.1.1.133
   S-Adenosyl-L-methionine + cobalt-precorrin 4 -> S-Adenosyl-L-homocysteine + cobalt-precorrin 5 + proton  (cytosol)

11. S adenosyl L methionine precorrin 1 C methyltransferase
   S-Adenosyl-L-methionine + Precorrin 1 <-> S-Adenosyl-L-homocysteine + dihydrosirohydrochlorin  (cytosol)
   Genes: ECEC1845_RS05865

12. S adenosyl L methionine uroporphyrinogen III C methyltransferase
   S-Adenosyl-L-methionine + Uroporphyrinogen III <-> S-Adenosyl-L-homocysteine + proton + Precorrin 1  (cytosol)
   Genes: ECEC1845_RS05865

13. sirohydrochlorin dehydrogenase (NAD), EC 1.3.1.76, 2.1.1.107
   dihydrosirohydrochlorin + Nicotinamide adenine dinucleotide -> proton + Nicotinamide adenine dinucleotide - reduced + sirohydrochlorin  (cytosol)
   Genes: 1005540.3.4008_1_2.peg or 1005540.3.4008_1_2.peg

14. sirohydrochlorin ferrochelatase, EC 2.1.1.107, 1.3.1.76, 4.99.1.4
   Fe2+ + sirohydrochlorin -> 3 proton + Siroheme  (cytosol)
   Genes: ECEC1845_RS05865

15. precorrin-5 C1-methyltransferase, EC 2.1.1.-
   S-Adenosyl-L-methionine + cobalt-precorrin 5 + Water -> Acetaldehyde + S-Adenosyl-L-homocysteine + cobalt-precorrin 6 + proton  (cytosol)

16. Oxygen Independent coproporphyrinogen-III oxidase, EC 1.3.99.22
   2 S-Adenosyl-L-methionine + Coproporphyrinogen III -> 2 Carbon dioxide + 2 5-Deoxyadenosine + 2 L-methionine + Protoporphyrinogen IX  (cytosol)
   Genes: ECEC1845_RS03155

17. protoporphyrinogen oxidase (anaerobic), EC 1.3.3.4
   3 Fumarate + Protoporphyrinogen IX -> Protoporphyrin + 3 Succinate  (cytosol)
   Genes: ECEC1845_RS03205

18. cob(II)yrinic acid a,c-diamide reductase, EC 1.16.8.1
   2 Cob(II)yrinate a,c diamide + Nicotinamide adenine dinucleotide - reduced -> 2 Cob(I)yrinate a,c diamide + proton + Nicotinamide adenine dinucleotide  (cytosol)

19. cob(I)yrinic acid a,c-diamide adenosyltransferase, EC 2.5.1.17
   ATP + Cob(I)yrinate a,c diamide + proton -> Adenosyl cobyrinate diamide + triphosphate(5-)  (cytosol)
   Genes: 1005540.3.1648_31.peg or 1005540.3.751_31.peg

20. L threonine kinase, EC 2.7.1.177
   ATP + L-threonine -> ADP + proton + L-Threonine O-3-phosphate  (cytosol)

21. alpha-ribazole 5-phosphate phosphatase, EC 3.1.3.-
   N1-(5-Phospho-alpha-D-ribosyl)-5,6-dimethylbenzimidazole + Water -> hydrogenphosphate + N1-(alpha-D-ribosyl)-5,6-dimethylbenzimidazole  (cytosol)
   Genes: ECEC1845_RS21835